One subsystem of Sporosarcina_sp_MAG_02_testmultiplegenomes (TheMEMOLab/SalmonMicrobialGenomeAtlas_SMGA), a genome-scale metabolic model of an organism or community that the file does not name: 60 reactions and 47 genes.
The model file names no subsystems; reactions are grouped by the subsystem or pathway that their identifiers have in BiGG, VMH, KEGG or MetaCyc, so a group may be only a fragment of its pathway.

1. ATP diphosphohydrolase diphosphate forming, EC 3.6.1.8
   ATP + H2O → 2 H+ + Diphosphate + AMP  (cytosol)
   Genes: Sporosarcina_sp._MAG_02__testmultiplegenomes.RAST.CDS.2178

2. ATP diphosphate lyase cyclizing 3 5 cyclic AMP forming, EC 4.6.1.1
   ATP → H+ + Diphosphate + CAMP  (cytosol)
   Genes: Sporosarcina_sp._MAG_02__testmultiplegenomes.RAST.CDS.2150

3. ATP AMP phosphotransferase, EC 2.7.4.3
   ATP + H+ + AMP ⇌ 2 ADP  (cytosol)
   Genes: Sporosarcina_sp._MAG_02__testmultiplegenomes.RAST.CDS.2692

4. Adenosine 5 monophosphate phosphohydrolase, EC 3.1.3.5
   H2O + AMP → Phosphate + Adenosine  (cytosol)
   Genes: Sporosarcina_sp._MAG_02__testmultiplegenomes.RAST.CDS.384 or Sporosarcina_sp._MAG_02__testmultiplegenomes.RAST.CDS.1552

5. Adenosine phosphate alpha D ribosyltransferase, EC 2.4.2.1
   Phosphate + Adenosine ⇌ Adenine + Alpha-D-Ribose 1-phosphate  (cytosol)
   Genes: Sporosarcina_sp._MAG_02__testmultiplegenomes.RAST.CDS.1899

6. AMP diphosphate phospho D ribosyltransferase, EC 2.4.2.7, 2.4.2.8
   5-Phospho-alpha-D-ribose 1-diphosphate + Adenine → H+ + Diphosphate + AMP  (cytosol)
   Genes: Sporosarcina_sp._MAG_02__testmultiplegenomes.RAST.CDS.676

7. Adenine aminohydrolase, EC 3.5.4.2
   H2O + H+ + Adenine → Ammonium + Hypoxanthine  (cytosol)
   Genes: Sporosarcina_sp._MAG_02__testmultiplegenomes.RAST.CDS.398 or Sporosarcina_sp._MAG_02__testmultiplegenomes.RAST.CDS.2053 or Sporosarcina_sp._MAG_02__testmultiplegenomes.RAST.CDS.470

8. inosine phosphate alpha D ribosyltransferase, EC 2.4.2.1, 2.4.2.15
   Phosphate + Inosine ⇌ Alpha-D-Ribose 1-phosphate + Hypoxanthine  (cytosol)
   Genes: Sporosarcina_sp._MAG_02__testmultiplegenomes.RAST.CDS.1899

9. Deoxyinosine orthophosphate ribosyltransferase, EC 2.4.2.1, 2.4.2.4
   Phosphate + Deoxyinosine ⇌ Hypoxanthine + 2-Deoxy-D-ribose 1-phosphate  (cytosol)
   Genes: Sporosarcina_sp._MAG_02__testmultiplegenomes.RAST.CDS.1899

10. Deoxyguanosine orthophosphate ribosyltransferase, EC 2.4.2.1, 2.4.2.4
   Phosphate + Deoxyguanosine ⇌ 2-Deoxy-D-ribose 1-phosphate + Guanine  (cytosol)
   Genes: Sporosarcina_sp._MAG_02__testmultiplegenomes.RAST.CDS.1899

11. Deoxyadenosine orthophosphate ribosyltransferase, EC 2.4.2.1
   Phosphate + Deoxyadenosine ⇌ Adenine + 2-Deoxy-D-ribose 1-phosphate  (cytosol)
   Genes: Sporosarcina_sp._MAG_02__testmultiplegenomes.RAST.CDS.1899

12. Guanine aminohydrolase, EC 3.5.4.3
   H2O + H+ + Guanine → Ammonium + Xanthine  (cytosol)
   Genes: Sporosarcina_sp._MAG_02__testmultiplegenomes.RAST.CDS.429

13. XMP pyrophosphate phosphoribosyltransferase, EC 2.4.2.22, 2.4.2.8
   5-Phospho-alpha-D-ribose 1-diphosphate + Xanthine → H+ + Diphosphate + Xanthosine 5'-phosphate  (cytosol)
   Genes: Sporosarcina_sp._MAG_02__testmultiplegenomes.RAST.CDS.1705

14. IMP NAD plus oxidoreductase, EC 1.1.1.205
   H2O + NAD+ + IMP ⇌ H+ + NADH + Xanthosine 5'-phosphate  (cytosol)
   Genes: Sporosarcina_sp._MAG_02__testmultiplegenomes.RAST.CDS.3021

15. Xanthosine 5 phosphate L glutamine amido ligase AMP forming, EC 6.3.5.2
   ATP + H2O + L-Glutamine + Xanthosine 5'-phosphate → 3 H+ + Diphosphate + AMP + L-Glutamate + GMP  (cytosol)
   Genes: Sporosarcina_sp._MAG_02__testmultiplegenomes.RAST.CDS.250 or Sporosarcina_sp._MAG_02__testmultiplegenomes.RAST.CDS.250

16. ATP GMP phosphotransferase, EC 2.7.4.8
   ATP + H+ + GMP ⇌ ADP + GDP  (cytosol)
   Genes: Sporosarcina_sp._MAG_02__testmultiplegenomes.RAST.CDS.2837

17. inosine 5 phosphate NADP plus oxidoreductase aminating, EC 1.6.6.8, 1.7.1.7
   2 H+ + NADPH + GMP → Ammonium + NADP+ + IMP  (cytosol)
   Genes: Sporosarcina_sp._MAG_02__testmultiplegenomes.RAST.CDS.210

18. Inosine 5 monophosphate phosphohydrolase, EC 3.1.3.5, 3.1.3.99
   H2O + IMP → Phosphate + Inosine  (cytosol)
   Genes: Sporosarcina_sp._MAG_02__testmultiplegenomes.RAST.CDS.384 or Sporosarcina_sp._MAG_02__testmultiplegenomes.RAST.CDS.1552

19. IMP 1 2 hydrolase decyclizing, EC 2.1.2.3, 3.5.4.10
   H2O + IMP ⇌ 5-Formamido-1-(5-phospho-D-ribosyl)imidazole-4-carboxamide  (cytosol)
   Genes: Sporosarcina_sp._MAG_02__testmultiplegenomes.RAST.CDS.426

20. 10 Formyltetrahydrofolate 5 phosphoribosyl 5 amino 4 imidazolecarboxamide formyltransferase, EC 2.1.2.3
   10-Formyltetrahydrofolate + 5-Amino-1-(5-Phospho-D-ribosyl)imidazole-4-carboxamide ⇌ 5,6,7,8-Tetrahydrofolate + 5-Formamido-1-(5-phospho-D-ribosyl)imidazole-4-carboxamide  (cytosol)
   Genes: Sporosarcina_sp._MAG_02__testmultiplegenomes.RAST.CDS.426

21. 10 Formyltetrahydrofolate 5 phosphoribosylglycinamide formyltransferase, EC 2.1.2.2
   10-Formyltetrahydrofolate + N1-(5-Phospho-D-ribosyl)glycinamide ⇌ H+ + 5,6,7,8-Tetrahydrofolate + N2-Formyl-N1-(5-phospho-D-ribosyl)glycinamide  (cytosol)
   Genes: Sporosarcina_sp._MAG_02__testmultiplegenomes.RAST.CDS.425

22. 5 Phosphoribosylformylglycinamide L glutamine amido ligase ADP forming, EC 6.3.5.3
   ATP + H2O + L-Glutamine + N2-Formyl-N1-(5-phospho-D-ribosyl)glycinamide → H+ + ADP + Phosphate + L-Glutamate + 2-(Formamido)-N1-(5-phospho-D-ribosyl)acetamidine  (cytosol)
   Genes: Sporosarcina_sp._MAG_02__testmultiplegenomes.RAST.CDS.283 and (Sporosarcina_sp._MAG_02__testmultiplegenomes.RAST.CDS.253 or Sporosarcina_sp._MAG_02__testmultiplegenomes.RAST.CDS.1528) and (Sporosarcina_sp._MAG_02__testmultiplegenomes.RAST.CDS.254 or Sporosarcina_sp._MAG_02__testmultiplegenomes.RAST.CDS.282)

23. 2 Formamido N1 5 phosphoribosylacetamidine cyclo ligase ADP forming, EC 6.3.3.1
   ATP + 2-(Formamido)-N1-(5-phospho-D-ribosyl)acetamidine → H+ + ADP + Phosphate + 5-amino-1-(5-phospho-D-ribosyl)imidazole  (cytosol)
   Genes: Sporosarcina_sp._MAG_02__testmultiplegenomes.RAST.CDS.1530 or Sporosarcina_sp._MAG_02__testmultiplegenomes.RAST.CDS.424

24. 5 amino 1 5 phospho D ribosylimidazole carbon dioxide ligase ADP forming, EC 6.3.4.18
   ATP + Bicarbonate + 5-amino-1-(5-phospho-D-ribosyl)imidazole → H+ + ADP + Phosphate + 5-phosphoribosyl-5-carboxyaminoimidazole  (cytosol)
   Genes: Sporosarcina_sp._MAG_02__testmultiplegenomes.RAST.CDS.284

25. Guanosine 5 monophosphate phosphohydrolase, EC 3.1.3.5
   H2O + GMP → Phosphate + Guanosine  (cytosol)
   Genes: Sporosarcina_sp._MAG_02__testmultiplegenomes.RAST.CDS.384 or Sporosarcina_sp._MAG_02__testmultiplegenomes.RAST.CDS.1552

26. guanosine phosphate alpha D ribosyltransferase, EC 2.4.2.1, 2.4.2.15
   Phosphate + Guanosine ⇌ Alpha-D-Ribose 1-phosphate + Guanine  (cytosol)
   Genes: Sporosarcina_sp._MAG_02__testmultiplegenomes.RAST.CDS.1899

27. Xanthosine orthophosphate ribosyltransferase, EC 2.4.2.-, 2.4.2.1
   Phosphate + Xanthosine ⇌ Alpha-D-Ribose 1-phosphate + Xanthine  (cytosol)
   Genes: Sporosarcina_sp._MAG_02__testmultiplegenomes.RAST.CDS.1899

28. Xanthosine 5 phosphate phosphohydrolase, EC 3.1.3.5
   H2O + Xanthosine 5'-phosphate → Phosphate + Xanthosine  (cytosol)
   Genes: Sporosarcina_sp._MAG_02__testmultiplegenomes.RAST.CDS.1552 or Sporosarcina_sp._MAG_02__testmultiplegenomes.RAST.CDS.384

29. ATP GDP phosphotransferase, EC 2.7.4.6
   ATP + GDP ⇌ ADP + GTP  (cytosol)
   Genes: Sporosarcina_sp._MAG_02__testmultiplegenomes.RAST.CDS.1638

30. GTP phosphohydrolase, EC 3.6.1.15, 3.6.1.5, 3.6.5.1
   H2O + GTP → H+ + Phosphate + GDP  (cytosol)
   Genes: Sporosarcina_sp._MAG_02__testmultiplegenomes.RAST.CDS.2167

31. guanosine 3 5 bisdiphosphate 3 diphosphohydrolase, EC 3.1.7.2
   H2O + Guanosine 3',5'-bis(diphosphate) → Diphosphate + GDP  (cytosol)
   Genes: Sporosarcina_sp._MAG_02__testmultiplegenomes.RAST.CDS.675

32. GTP diphosphohydrolase diphosphate forming, EC 3.6.1.19, 3.6.1.8
   H2O + GTP → 2 H+ + Diphosphate + GMP  (cytosol)
   Genes: Sporosarcina_sp._MAG_02__testmultiplegenomes.RAST.CDS.2178

33. ATP GTP 3 diphosphotransferase, EC 2.7.6.5
   ATP + GTP → 2 H+ + AMP + Guanosine 3'-diphosphate 5'-triphosphate  (cytosol)
   Genes: Sporosarcina_sp._MAG_02__testmultiplegenomes.RAST.CDS.675 or Sporosarcina_sp._MAG_02__testmultiplegenomes.RAST.CDS.280

34. GTP pyruvate 2 O phosphotransferase, EC 2.7.1.40
   Pyruvate + GTP → H+ + Phosphoenolpyruvate + GDP  (cytosol)
   Genes: Sporosarcina_sp._MAG_02__testmultiplegenomes.RAST.CDS.1595 or Sporosarcina_sp._MAG_02__testmultiplegenomes.RAST.CDS.2211

35. dATP pyruvate 2 O phosphotransferase, EC 2.7.1.40
   Pyruvate + DATP ⇌ H+ + Phosphoenolpyruvate + DADP  (cytosol)
   Genes: Sporosarcina_sp._MAG_02__testmultiplegenomes.RAST.CDS.1595 or Sporosarcina_sp._MAG_02__testmultiplegenomes.RAST.CDS.2211

36. ATP dADP phosphotransferase, EC 2.7.4.6
   ATP + DADP ⇌ ADP + DATP  (cytosol)
   Genes: Sporosarcina_sp._MAG_02__testmultiplegenomes.RAST.CDS.1638

37. ATP dAMP phosphotransferase, EC 2.7.4.11, 2.7.4.3
   ATP + H+ + DAMP ⇌ ADP + DADP  (cytosol)
   Genes: Sporosarcina_sp._MAG_02__testmultiplegenomes.RAST.CDS.2692

38. dGTP pyruvate 2 O phosphotransferase, EC 2.7.1.40
   Pyruvate + DGTP ⇌ H+ + Phosphoenolpyruvate + DGDP  (cytosol)
   Genes: Sporosarcina_sp._MAG_02__testmultiplegenomes.RAST.CDS.1595 or Sporosarcina_sp._MAG_02__testmultiplegenomes.RAST.CDS.2211

39. ATP dGDP phosphotransferase, EC 2.7.4.6
   ATP + DGDP ⇌ ADP + DGTP  (cytosol)
   Genes: Sporosarcina_sp._MAG_02__testmultiplegenomes.RAST.CDS.1638

40. 2 Deoxyguanosine 5 triphosphate diphosphohydrolase, EC 3.6.1.-, 3.6.1.19
   H2O + DGTP → 2 H+ + Diphosphate + DGMP  (cytosol)
   Genes: Sporosarcina_sp._MAG_02__testmultiplegenomes.RAST.CDS.2178

41. 2 Deoxyguanosine 5 monophosphate phosphohydrolase, EC 3.1.3.5
   H2O + DGMP → Phosphate + Deoxyguanosine  (cytosol)
   Genes: Sporosarcina_sp._MAG_02__testmultiplegenomes.RAST.CDS.1552 or Sporosarcina_sp._MAG_02__testmultiplegenomes.RAST.CDS.384

42. ATP deoxyguanosine 5 phosphotransferase, EC 2.7.1.113
   ATP + Deoxyguanosine → H+ + ADP + DGMP  (cytosol)
   Genes: Sporosarcina_sp._MAG_02__testmultiplegenomes.RAST.CDS.1559 and Sporosarcina_sp._MAG_02__testmultiplegenomes.RAST.CDS.1558

43. ATP dGMP phosphotransferase, EC 2.7.4.12, 2.7.4.8
   ATP + H+ + DGMP ⇌ ADP + DGDP  (cytosol)
   Genes: Sporosarcina_sp._MAG_02__testmultiplegenomes.RAST.CDS.2837

44. ATP sulfate adenylyltransferase, EC 2.7.7.4
   ATP + Sulfate ⇌ Diphosphate + Adenosine 5'-phosphosulfate  (cytosol)
   Genes: Sporosarcina_sp._MAG_02__testmultiplegenomes.RAST.CDS.908

45. ATP adenylylsulfate 3 phosphotransferase, EC 2.7.1.25
   ATP + Adenosine 5'-phosphosulfate → H+ + ADP + 3'-Phosphoadenylyl sulfate  (cytosol)
   Genes: Sporosarcina_sp._MAG_02__testmultiplegenomes.RAST.CDS.907

46. ADP ribose ribophosphohydrolase, EC 3.6.1.-, 3.6.1.13, 3.6.1.21
   H2O + ADPribose → 2 H+ + AMP + Alpha-D-Ribose 5-phosphate  (cytosol)
   Genes: Sporosarcina_sp._MAG_02__testmultiplegenomes.RAST.CDS.596 or Sporosarcina_sp._MAG_02__testmultiplegenomes.RAST.CDS.1708

47. ATP dIDP phosphotransferase, EC 2.7.4.6
   ATP + DIDP; 2'-deoxyinosine-5'-diphosphate(3-) ⇌ ADP + DITP(4-)  (cytosol)
   Genes: Sporosarcina_sp._MAG_02__testmultiplegenomes.RAST.CDS.1638

48. 2 3 Cyclic AMP 3 nucleotidohydrolase, EC 3.1.4.16
   H2O + 2',3'-Cyclic AMP → H+ + 3 AMP  (cytosol)
   Genes: Sporosarcina_sp._MAG_02__testmultiplegenomes.RAST.CDS.2344 or Sporosarcina_sp._MAG_02__testmultiplegenomes.RAST.CDS.1860

49. 1 5 Phosphoribosyl 5 amino 4 imidazolecarboxamide pyrophosphate phosphoribosyltransferase, EC 2.4.2.7
   H+ + Diphosphate + 5-Amino-1-(5-Phospho-D-ribosyl)imidazole-4-carboxamide ⇌ 5-Phospho-alpha-D-ribose 1-diphosphate + 5a4icamide  (cytosol)
   Genes: Sporosarcina_sp._MAG_02__testmultiplegenomes.RAST.CDS.676

50. 5 phosphoribosylamine diphosphate phospho alpha D ribosyltransferase glutamate amidating, EC 2.4.2.14
   H2O + L-Glutamine + 5-Phospho-alpha-D-ribose 1-diphosphate → H+ + Diphosphate + L-Glutamate + 5-Phospho-beta-D-ribosylamine  (cytosol)
   Genes: Sporosarcina_sp._MAG_02__testmultiplegenomes.RAST.CDS.1529

51. 5 Phospho D ribosylamine glycine ligase ADP forming, EC 6.3.4.13
   ATP + Glycine + 5-Phospho-beta-D-ribosylamine → H+ + ADP + Phosphate + N1-(5-Phospho-D-ribosyl)glycinamide  (cytosol)
   Genes: Sporosarcina_sp._MAG_02__testmultiplegenomes.RAST.CDS.469

52. 1 5 Phosphoribosyl 5 amino 4 carboxyimidazole L aspartate ligase ADP forming, EC 6.3.2.6
   ATP + L-Aspartate + 5-amino-1-(5-phospho-D-ribosyl)imidazole-4-carboxylate → H+ + ADP + Phosphate + (S)-2-[5-Amino-1-(5-phospho-D-ribosyl)imidazole-4-carboxamido]succinate  (cytosol)
   Genes: Sporosarcina_sp._MAG_02__testmultiplegenomes.RAST.CDS.2936

53. 2 3 Cyclic GMP 3 nucleotidohydrolase, EC 3.1.4.16
   H2O + 2',3'-Cyclic GMP → H+ + Guanosine 3 phosphate  (cytosol)
   Genes: Sporosarcina_sp._MAG_02__testmultiplegenomes.RAST.CDS.1860 or Sporosarcina_sp._MAG_02__testmultiplegenomes.RAST.CDS.2344

54. R06605
   5hxudidzcba → CO2 + alltn_R  (cytosol)
   Genes: unknown gene

55. 2 Deoxyadenosine 5 diphosphate oxidized thioredoxin 2 oxidoreductase, EC 1.17.4.1
   ADP + Reduced thioredoxin → H2O + DADP + Oxidized thioredoxin  (cytosol)
   Genes: Sporosarcina_sp._MAG_02__testmultiplegenomes.RAST.CDS.588 or Sporosarcina_sp._MAG_02__testmultiplegenomes.RAST.CDS.590

56. 2 Deoxyguanosine 5 diphosphate oxidized thioredoxin 2 oxidoreductase, EC 1.17.4.1
   GDP + Reduced thioredoxin → H2O + DGDP + Oxidized thioredoxin  (cytosol)
   Genes: Sporosarcina_sp._MAG_02__testmultiplegenomes.RAST.CDS.1392 or Sporosarcina_sp._MAG_02__testmultiplegenomes.RAST.CDS.588 or Sporosarcina_sp._MAG_02__testmultiplegenomes.RAST.CDS.590

57. ITP phosphohydrolase, EC 3.6.1.-, 3.6.1.15, 3.6.1.5
   H2O + ITP → H+ + Phosphate + IDP  (cytosol)
   Genes: Sporosarcina_sp._MAG_02__testmultiplegenomes.RAST.CDS.2782

58. ATP IDP phosphotransferase, EC 2.7.4.6
   ATP + IDP ⇌ ADP + ITP  (cytosol)
   Genes: Sporosarcina_sp._MAG_02__testmultiplegenomes.RAST.CDS.1638

59. 2 Deoxyadenosine 5 monophosphate phosphohydrolase, EC 3.1.3.5
   H2O + DAMP → Phosphate + Deoxyadenosine  (cytosol)
   Genes: Sporosarcina_sp._MAG_02__testmultiplegenomes.RAST.CDS.1552 or Sporosarcina_sp._MAG_02__testmultiplegenomes.RAST.CDS.384

60. ATP deoxyadenosine 5 phosphotransferase, EC 2.7.1.76
   ATP + Deoxyadenosine → H+ + ADP + DAMP  (cytosol)
   Genes: Sporosarcina_sp._MAG_02__testmultiplegenomes.RAST.CDS.1558 and Sporosarcina_sp._MAG_02__testmultiplegenomes.RAST.CDS.1559

Subsystem: Purine metabolism